# Cardiolipin Biosynthesis CL(15:0/a-17:0/a-17:0/19:0) (SMP0663220)

Organism: Rattus norvegicus
Category: Metabolite Pathway / Metabolic
Propagated by homology from SMP0222708

## Description
Cardiolipin (CL) is an important component of the inner mitochondrial membrane where it constitutes about 20% of the total lipid composition. It is essential for the optimal function of numerous enzymes that are involved in mitochondrial energy metabolism (Wikipedia). Cardiolipin biosynthesis occurs mainly in the mitochondria, but there also exists an alternative synthesis route for CDP-diacylglycerol that takes place in the endoplasmic reticulum. This second route may supplement this pathway. All membrane-localized enzymes are coloured dark green in the image. First, dihydroxyacetone phosphate (or glycerone phosphate) from glycolysis is used by the cytosolic enzyme glycerol-3-phosphate dehydrogenase [NAD(+)] to synthesize sn-glycerol 3-phosphate. Second, the mitochondrial outer membrane enzyme glycerol-3-phosphate acyltransferase esterifies an acyl-group to the sn-1 position of sn-glycerol 3-phosphate to form 1-acyl-sn-glycerol 3-phosphate (lysophosphatidic acid or LPA). Third, the enzyme 1-acyl-sn-glycerol-3-phosphate acyltransferase converts LPA into phosphatidic acid (PA or 1,2-diacyl-sn-glycerol 3-phosphate) by esterifying an acyl-group to the sn-2 position of the glycerol backbone. PA is then transferred to the inner mitochondrial membrane to continue cardiolipin synthesis. Fourth, magnesium-dependent phosphatidate cytidylyltransferase catalyzes the conversion of PA into CDP-diacylglycerol. Fifth, CDP-diacylglycerol--glycerol-3-phosphate 3-phosphatidyltransferase synthesizes phosphatidylglycerophosphate (PGP). Sixth, phosphatidylglycerophosphatase and protein-tyrosine phosphatase dephosphorylates PGP to form phosphatidylglycerol (PG). Last, cardiolipin synthase catalyzes the synthesis of cardiolipin by transferring a phosphatidyl group from a second CDP-diacylglycerol to PG. It requires a divalent metal cation cofactor.

## References
PMID 15057822, PMID 22673903, PMID 15489334, PMID 15632090